tropane alkaloids biosynthesis in Phycisphaera mikurensis
Subsystem of Phycisphaera-mikurensis (paromita98/RECONSTRUCTION-OF-GENOME-SCALE-METABOLIC-MODEL), a genome-scale metabolic model of Phycisphaera mikurensis. It holds 13 reactions and 3 genes.

reaction | equation | compartment | EC | gene rule | PMID
rxn00997_c0: Phenyllactate:NAD+ oxidoreductase | NAD + PLCT <=> H+ + NADH + Phenylpyruvate | cytosol | 1.1.1.110, 1.1.1.222 | NC_017080_1_3540813_3541694 | -
rxn00493_c0: L-Phenylalanine:2-oxoglutarate aminotransferase | 2-Oxoglutarate + L-Phenylalanine <=> L-Glutamate + Phenylpyruvate | cytosol | 2.6.1.1, 2.6.1.57, 2.6.1.27 | NC_017080_1_2456569_2455376 | -
rxn00527_c0: L-Tyrosine:2-oxoglutarate aminotransferase | 2-Oxoglutarate + L-Tyrosine <=> L-Glutamate + p-hydroxyphenylpyruvate | cytosol | 2.6.1.1 | NC_017080_1_2456569_2455376 | -
rxn05108_c0: 2-keto-4-methylthiobutyrate transamination | L-Glutamate + 4-methylthio 2-oxobutyrate <=> 2-Oxoglutarate + L-Methionine | cytosol | 2.6.1.57 | NC_017080_1_2456569_2455376 | -
rxn02654_c0: (6S)-6-Hydroxyhyoscyamine,2-oxoglutarate oxidoreductase (epoxide-forming) | O2 + 2-Oxoglutarate + (6S)-Hydroxyhyoscyamine => CO2 + H2O + Succinate + Scopolamine | cytosol | 1.14.20.13, 1.14.11.14 | NC_017080_1_3480953_3478788 | -
rxn15422_c0: (6S)-6-Hydroxyhyoscyamine,2-oxoglutarate oxidoreductase (epoxide-forming) | O2 + 2-Oxoglutarate + Anisodamine => CO2 + H2O + Succinate + Scopolamine | cytosol | 1.14.20.13, 1.14.11.14 | NC_017080_1_3480953_3478788 | -
rxn02392_c0: 4-hydroxyphenyllactate:NAD+ oxidoreductase | NAD + HPL <=> H+ + NADH + p-hydroxyphenylpyruvate | cytosol | 1.1.1.110, 1.1.1.222 | NC_017080_1_3540813_3541694 | -
rxn02393_c0: (R)-3-(4-hydroxyphenyl)lactate:NAD+ 2-oxidoreductase | NAD + (R)-3-(4-Hydroxyphenyl)lactate <=> H+ + NADH + p-hydroxyphenylpyruvate | cytosol | 1.1.1.110, 1.1.1.222 | NC_017080_1_3540813_3541694 | -
rxn02394_c0: 4-Hydroxyphenyllactate:NADP+ oxidoreductase | NADP + HPL <=> H+ + NADPH + p-hydroxyphenylpyruvate | cytosol | 1.1.1.110, 1.1.1.222 | NC_017080_1_3540813_3541694 | -
rxn02395_c0: (R)-3-(4-hydroxyphenyl)lactate:NADP+ 2-oxidoreductase | NADP + (R)-3-(4-Hydroxyphenyl)lactate <=> H+ + NADPH + p-hydroxyphenylpyruvate | cytosol | 1.1.1.110, 1.1.1.222 | NC_017080_1_3540813_3541694 | -
rxn00998_c0: Phenyllactate:NADP+ oxidoreductase | NADP + PLCT <=> H+ + NADPH + Phenylpyruvate | cytosol | 1.1.1.110, 1.1.1.222 | NC_017080_1_3540813_3541694 | -
rxn01270_c0: L-arogenate:2-oxoglutarate aminotransferase | Oxaloacetate + Pretyrosine <=> L-Aspartate + Prephenate | cytosol | 2.6.1.57 | NC_017080_1_2456569_2455376 | -
rxn01447_c0: Indolelactate:NAD+ oxidoreductase | NAD + Indolelactate <=> H+ + NADH + Indolepyruvate | cytosol | 1.1.1.110, 1.1.1.222 | NC_017080_1_3540813_3541694 | -

Genes: NC_017080_1_2456569_2455376, NC_017080_1_3540813_3541694, NC_017080_1_3480953_3478788